Marinobacter-adhaerens-HP15-M9 (27410/course-materials): Tyrosine metabolism
Organism: Marinobacter adhaerens HP15
3 reactions and 2 genes.
The model file names no subsystems; reactions are grouped by the subsystem or pathway that their identifiers have in BiGG, VMH, KEGG or MetaCyc, so a group may be only a fragment of its pathway.

1. 4 carboxy 2 hydroxymuconate 6 semialdehyde dehydrogenase, EC 1.2.1.60
   H2O + Nicotinamide adenine dinucleotide + 2-Hydroxy-5-carboxymethylmuconate-Semialdehyde → 2 H+ + Nicotinamide adenine dinucleotide - reduced + 5-Carboxymethyl-2-hydroxymuconate  (cytosol)

2. 5 carboxymethyl 2 hydroxymuconate delta isomerase, EC 5.3.3.10
   5-Carboxymethyl-2-hydroxymuconate → 5-Carboxy-2-oxohept-3-enedioate  (cytosol)

3. 2-hydroxyhepta-2,4-diene-1,7-dioate isomerase
   2-Hydroxyhepta-2-4-dienedioate ⇌ 2-Oxohept-3-ene-1,7-dioate  (cytosol)
   Genes: KQ249_RS16855 or KQ249_RS04295

Genes: KQ249_RS16855, KQ249_RS04295